One subsystem of bin49.mdl (vicru93/Community-scale-metabolic-modelling-in-AD), a genome-scale metabolic model of an organism or community that the file does not name: 6 reactions and 8 genes.
The model file names no subsystems; reactions are grouped by the subsystem or pathway that their identifiers have in BiGG, VMH, KEGG or MetaCyc, so a group may be only a fragment of its pathway.

1. UDP-N-acetylmuramoyl-L-alanyl-D-glutamate:(L)-meso-2,6-diaminoheptanedioate gamma-ligase (ADP-forming), EC 6.3.2.13
   ATP + meso-2,6-Diaminopimelate + UDP-N-acetylmuramoyl-L-alanyl-D-glutamate -> ADP + Phosphate + H+ + UDP-N-acetylmuramoyl-L-alanyl-D-gamma-glutamyl-meso-2-6-diaminopimelate  (cytosol)
   Genes: bin49.fa_assembly.RAST.CDS.290_mRNA and bin49.fa_assembly.RAST.CDS.435 and bin49.fa_assembly.RAST.CDS.290 and bin49.fa_assembly.RAST.CDS.435_mRNA

2. UDP-N-acetylmuramoyl-L-alanyl-D-glutamyl-meso-2,6-diaminoheptanedioate:D-alanyl-D-alanine ligase(ADP-forming), EC 6.3.2.15, 6.3.2.10
   ATP + Ala-Ala + UDP-N-acetylmuramoyl-L-alanyl-D-gamma-glutamyl-meso-2-6-diaminopimelate -> ADP + Phosphate + H+ + UDP-N-acetylmuramoyl-L-alanyl-D-glutamyl-6-carboxy-L-lysyl-D-alanyl- D-alanine  (cytosol)
   Genes: bin49.fa_assembly.RAST.CDS.427 and bin49.fa_assembly.RAST.CDS.427_mRNA

3. L-aspartate-4-semialdehyde hydro-lyase [adding pyruvate and cyclizing; (2S,4S)-4-hydroxy-2,3,4,5-tetrahydrodipicolinate-forming], EC 4.3.3.7
   Pyruvate + L-Aspartate4-semialdehyde -> H2O + H+ + (2S,4S)-4-Hydroxy-2,3,4,5-tetrahydrodipicolinate  (cytosol)
   Genes: bin49.fa_assembly.RAST.CDS.493_mRNA and bin49.fa_assembly.RAST.CDS.493

4. rxn03012, EC 3.5.99.-
   L-2-Amino-6-oxopimelate -> H2O + H+ + tetrahydrodipicolinate  (cytosol)

5. meso-2,6-diaminoheptanedioate carboxy-lyase (L-lysine-forming), EC 4.1.1.20
   H+ + meso-2,6-Diaminopimelate -> CO2 + L-Lysine  (cytosol)

6. 2,3,4,5-Tetrahydrodipicolinate:NADP+ oxidoreductase, EC 1.3.1.26
   NADPH + H+ + Dihydrodipicolinate -> NADP + tetrahydrodipicolinate  (cytosol)

Subsystem: Lysine biosynthesis